Fatty acid biosynthesis in Geobacillus thermodenitrificans (strain NG80-2)
Subsystem of Path2Models BMID000000141494, a genome-scale metabolic model of Geobacillus thermodenitrificans (strain NG80-2). It holds 44 reactions and 31 genes.
The model assigns no subsystems; reactions are grouped by the KEGG pathway of their KEGG reaction, so a group may be only a fragment of its pathway. Arrows are two-way because the pipeline did not curate directions.

- H(+) + NADH(2-) + trans-Hexadec-2-enoyl-[acp] <-> NAD(+) + palmitoyl-[acyl-carrier protein] in the intracellular. Hexadecanoyl-[acyl-carrier protein]:malonyl-CoA C-acyltransferase(decarboxylating, oxoacyl- and enoyl-reducing) (EC 1.3.1.9, 2.3.1.86), encoded by GTNG_1917 or GTNG_0714 or GTNG_0470. KEGG R04969.
- H(+) + trans-Hexadec-2-enoyl-[acp] + NADPH <-> NADP(+) + palmitoyl-[acyl-carrier protein] in the intracellular. Hexadecanoyl-[acyl-carrier protein:malonyl-CoA C-acyltransferase(decarboxylating, oxoacyl- and enoyl-reducing and thioester-hydrolysing) (EC 1.3.1.10, 2.3.1.85), encoded by GTNG_0470 or GTNG_0714 or GTNG_1917. KEGG R04970.
- CO(2) + 3-Oxostearoyl-[acp] + holo-[acyl-carrier protein] <-> carboxyacetyl-[acyl-carrier protein] + palmitoyl-[acyl-carrier protein] in the intracellular. R07762 (EC 2.3.1.179, 2.3.1.199, 2.3.1.41), encoded by GTNG_0685. KEGG R07762.
- acetyl-[acyl-carrier protein] + carboxyacetyl-[acyl-carrier protein] <-> acetoacetyl-[acyl-carrier protein] + CO(2) + holo-[acyl-carrier protein] in the intracellular. Acyl-[acyl-carrier-protein]:malonyl-[acyl-carrier-protein] C-acyltransferase (decarboxylating) (EC 2.3.1.179, 2.3.1.180, 2.3.1.41, 2.3.1.85, 2.3.1.86), encoded by GTNG_0684 or GTNG_0685. KEGG R04355.
- CoA + acetyl-[acyl-carrier protein] <-> acetyl-CoA(4-) + holo-[acyl-carrier protein] in the intracellular. acetyl-CoA:[acyl-carrier-protein] S-acetyltransferase (EC 2.3.1.179, 2.3.1.180, 2.3.1.38, 2.3.1.41, 2.3.1.85, 2.3.1.86), encoded by GTNG_0684 or MetaCyc_GIXT_647_MONOMER or MetaCyc_GIXT_1239_MONOMER or MetaCyc_GIXT_1428_MONOMER or MetaCyc_GIXT_1519_MONOMER. KEGG R01624.
- CO(2) + 3-oxopalmitoyl-[acyl-carrier protein] + holo-[acyl-carrier protein] <-> carboxyacetyl-[acyl-carrier protein] + myristoyl-[acyl-carrier protein] in the intracellular. Tetradecanoyl-[acyl-carrier protein]:malonyl-[acyl-carrier-protein] C-acyltransferase (decarboxylating) (EC 2.3.1.179, 2.3.1.180, 2.3.1.41, 2.3.1.85, 2.3.1.86), encoded by GTNG_0685. KEGG R04968.
- CO(2) + 3-Oxotetradecanoyl-[acp] + holo-[acyl-carrier protein] <-> carboxyacetyl-[acyl-carrier protein] + a dodecanoyl-[acp] in the intracellular. dodecanoyl-[acyl-carrier-protein]:malonyl-[acyl-carrier-protein] C-acyltransferase (decarboxylating) (EC 2.3.1.179, 2.3.1.180, 2.3.1.41, 2.3.1.85, 2.3.1.86), encoded by GTNG_0685. KEGG R04726.
- H(+) + NADH(2-) + trans-Dodec-2-enoyl-[acp] <-> a dodecanoyl-[acp] + NAD(+) in the intracellular. Dodecanoyl-[acyl-carrier protein]:malonyl-CoA C-acyltransferase(decarboxylating, oxoacyl- and enoyl-reducing) (EC 1.3.1.9, 2.3.1.86), encoded by GTNG_1917 or GTNG_0714 or GTNG_0470. KEGG R04724.
- H(+) + trans-Dodec-2-enoyl-[acp] + NADPH <-> NADP(+) + a dodecanoyl-[acp] in the intracellular. Dodecanoyl-[acyl-carrier protein]: malonyl-CoA C-acyltransferase(decarboxylating, oxoacyl- and enoyl-reducing and thioester-hydrolysing) (EC 1.3.1.10, 2.3.1.85), encoded by GTNG_0470 or GTNG_0714 or GTNG_1917. KEGG R04725.
- H2O + a dodecanoyl-[acp] <-> H(+) + laurate + holo-[acyl-carrier protein] in the intracellular. Dodecanoyl-[acyl-carrier-protein] hydrolase (EC 3.1.2.14, 3.1.2.21), no gene assigned. KEGG R04014.
- CO(2) + 3-Oxododecanoyl-[acp] + holo-[acyl-carrier protein] <-> decanoyl-[acyl-carrier protein] + carboxyacetyl-[acyl-carrier protein] in the intracellular. Decanoyl-[acyl-carrier protein]:malonyl-[acyl-carrier-protein] C-acyltransferase (decarboxylating) (EC 2.3.1.179, 2.3.1.180, 2.3.1.41, 2.3.1.85, 2.3.1.86), encoded by GTNG_0685. KEGG R04963.
- H(+) + NADH(2-) + trans-Dec-2-enoyl-[acp] <-> decanoyl-[acyl-carrier protein] + NAD(+) in the intracellular. Decanoyl-[acyl-carrier protein]:malonyl-CoA C-acyltransferase(decarboxylating, oxoacyl- and enoyl-reducing) (EC 1.3.1.9, 2.3.1.86), encoded by GTNG_1917 or GTNG_0714 or GTNG_0470. KEGG R04961.
- H(+) + trans-Dec-2-enoyl-[acp] + NADPH <-> decanoyl-[acyl-carrier protein] + NADP(+) in the intracellular. Decanoyl-[acyl-carrier protein]:malonyl-CoA C-acyltransferase(decarboxylating, oxoacyl- and enoyl-reducing and thioester-hydrolysing) (EC 1.3.1.10, 2.3.1.85), encoded by GTNG_0470 or GTNG_0714 or GTNG_1917. KEGG R04962.
- H(+) + But-2-enoyl-[acyl-carrier protein] + NADPH <-> Butyryl-[acp] + NADP(+) in the intracellular. Butyryl-[acyl-carrier protein]:malonyl-CoA C-acyltransferase(decarboxylating, oxoacyl- and enoyl-reducing and thioester-hydrolysing) (EC 1.3.1.10), encoded by GTNG_0470 or GTNG_0714 or GTNG_1917. KEGG R04430.
- H(+) + NADH(2-) + But-2-enoyl-[acyl-carrier protein] <-> Butyryl-[acp] + NAD(+) in the intracellular. Butyryl-[acyl-carrier protein]:malonyl-CoA C-acyltransferase(decarboxylating, oxoacyl- and enoyl-reducing) (EC 1.3.1.9, 2.3.1.86), encoded by GTNG_1917 or GTNG_0714 or GTNG_0470. KEGG R04429.
- CO(2) + 3-Oxohexanoyl-[acp] + holo-[acyl-carrier protein] <-> carboxyacetyl-[acyl-carrier protein] + Butyryl-[acp] in the intracellular. butyryl-[acyl-carrier protein]:malonyl-[acyl-carrier-protein] C-acyltransferase (decarboxylating) (EC 2.3.1.179, 2.3.1.180, 2.3.1.41, 2.3.1.85, 2.3.1.86), encoded by GTNG_0685. KEGG R04952.
- CO(2) + 3-Oxodecanoyl-[acp] + holo-[acyl-carrier protein] <-> carboxyacetyl-[acyl-carrier protein] + octanoyl-[acyl-carrier protein] in the intracellular. Octanoyl-[acyl-carrier protein]:malonyl-[acyl-carrier-protein] C-acyltransferase (decarboxylating) (EC 2.3.1.179, 2.3.1.180, 2.3.1.41, 2.3.1.85, 2.3.1.86), encoded by GTNG_0685. KEGG R04960.
- CO(2) + 3-Oxooctanoyl-[acp] + holo-[acyl-carrier protein] <-> carboxyacetyl-[acyl-carrier protein] + Hexanoyl-[acp] in the intracellular. hexanoyl-[acyl-carrier protein]:malonyl-[acyl-carrier-protein] C-acyltransferase (decarboxylating) (EC 2.3.1.179, 2.3.1.180, 2.3.1.41, 2.3.1.85, 2.3.1.86), encoded by GTNG_0685. KEGG R04957.
- H(+) + NADH(2-) + trans-Hex-2-enoyl-[acp] <-> Hexanoyl-[acp] + NAD(+) in the intracellular. Hexanoyl-[acyl-carrier protein]:malonyl-CoA C-acyltransferase(decarboxylating, oxoacyl- and enoyl-reducing) (EC 1.3.1.9, 2.3.1.86), encoded by GTNG_1917 or GTNG_0714 or GTNG_0470. KEGG R04955.
- H(+) + trans-Hex-2-enoyl-[acp] + NADPH <-> Hexanoyl-[acp] + NADP(+) in the intracellular. Hexanoyl-[acyl-carrier protein]:oxoacyl- and enoyl-reducing and thioester-hydrolysing) (EC 1.3.1.10, 2.3.1.85), encoded by GTNG_0470 or GTNG_0714 or GTNG_1917. KEGG R04956.
- H(+) + trans-Tetradec-2-enoyl-[acp] + NADPH <-> NADP(+) + myristoyl-[acyl-carrier protein] in the intracellular. Tetradecanoyl-[acyl-carrier protein]:malonyl-CoA C-acyltransferase(decarboxylating, oxoacyl- and enoyl-reducing and thioester-hydrolysing) (EC 1.3.1.10, 2.3.1.85), encoded by GTNG_0470 or GTNG_0714 or GTNG_1917. KEGG R04967.
- H(+) + NADH(2-) + trans-Tetradec-2-enoyl-[acp] <-> myristoyl-[acyl-carrier protein] + NAD(+) in the intracellular. Tetradecanoyl-[acyl-carrier protein]:malonyl-CoA C-acyltransferase(decarboxylating, oxoacyl- and enoyl-reducing) (EC 1.3.1.9, 2.3.1.86), encoded by GTNG_1917 or GTNG_0714 or GTNG_0470. KEGG R04966.
- H(+) + NADH(2-) + trans-Oct-2-enoyl-[acp] <-> NAD(+) + octanoyl-[acyl-carrier protein] in the intracellular. Octanoyl-[acyl-carrier protein]:malonyl-CoA C-acyltransferase(decarboxylating, oxoacyl- and enoyl-reducing) (EC 1.3.1.9, 2.3.1.86), encoded by GTNG_1917 or GTNG_0714 or GTNG_0470. KEGG R04958.
- H(+) + NADH(2-) + (2E)-Octadecenoyl-[acp] <-> Octadecanoyl-[acyl-carrier protein] + NAD(+) in the intracellular. R07765 (EC 1.3.1.93), encoded by GTNG_0714 or GTNG_1917. KEGG R07765.
- H(+) + trans-Oct-2-enoyl-[acp] + NADPH <-> NADP(+) + octanoyl-[acyl-carrier protein] in the intracellular. Octanoyl-[acyl-carrier protein]:malonyl-CoA C-acyltransferase(decarboxylating, oxoacyl- and enoyl-reducing and thioester-hydrolysing) (EC 1.3.1.10, 2.3.1.85), encoded by GTNG_0470 or GTNG_0714 or GTNG_1917. KEGG R04959.
- H(+) + 3-Oxostearoyl-[acp] + NADPH <-> 3-Hydroxyoctadecanoyl-[acp] + NADP(+) in the intracellular. R07763 (EC 1.1.1.100), encoded by GTNG_0292 or GTNG_0888 or GTNG_1043 or GTNG_1143 or GTNG_1504 or GTNG_2035 or GTNG_2678. KEGG R07763.
- H2O + (2E)-Octadecenoyl-[acp] <-> 3-Hydroxyoctadecanoyl-[acp] in the intracellular. R07764 (EC 4.2.1.134), encoded by GTNG_3271. KEGG R07764.
- H(+) + 3-oxopalmitoyl-[acyl-carrier protein] + NADPH <-> (3R)-3-Hydroxypalmitoyl-[acyl-carrier protein] + NADP(+) in the intracellular. (3R)-3-Hydroxypalmitoyl-[acyl-carrier-protein]:NADP+ oxidoreductase (EC 1.1.1.100, 2.3.1.85, 2.3.1.86), encoded by GTNG_0292 or GTNG_0888 or GTNG_1043 or GTNG_1143 or GTNG_1504 or GTNG_2035 or GTNG_2678. KEGG R04543.
- H2O + trans-Hexadec-2-enoyl-[acp] <-> (3R)-3-Hydroxypalmitoyl-[acyl-carrier protein] in the intracellular. (3R)-3-Hydroxypalmitoyl-[acyl-carrier-protein] hydro-lyase (EC 2.3.1.85, 2.3.1.86, 4.2.1.59, 4.2.1.61), encoded by GTNG_3271. KEGG R04544.
- H(+) + 3-Oxotetradecanoyl-[acp] + NADPH <-> (3R)-3-Hydroxytetradecanoyl-[acyl-carrier protein] + NADP(+) in the intracellular. (3R)-3-Hydroxytetradecanoyl-[acyl-carrier-protein]:NADP+ oxidoreductase (EC 1.1.1.100, 2.3.1.85, 2.3.1.86), encoded by GTNG_0292 or GTNG_0888 or GTNG_1043 or GTNG_1143 or GTNG_1504 or GTNG_2035 or GTNG_2678. KEGG R04566.
- H2O + trans-Tetradec-2-enoyl-[acp] <-> (3R)-3-Hydroxytetradecanoyl-[acyl-carrier protein] in the intracellular. (3R)-3-Hydroxypalmitoyl-[acyl-carrier-protein] hydro-lyase (EC 2.3.1.85, 2.3.1.86, 4.2.1.59, 4.2.1.61), encoded by GTNG_3271. KEGG R04568.
- H(+) + 3-Oxododecanoyl-[acp] + NADPH <-> (R)-3-Hydroxydodecanoyl-[acp] + NADP(+) in the intracellular. (3R)-3-Hydroxydodecanoyl-[acyl-carrier-protein]:NADP+ oxidoreductase (EC 1.1.1.100, 2.3.1.85, 2.3.1.86), encoded by GTNG_0292 or GTNG_0888 or GTNG_1043 or GTNG_1143 or GTNG_1504 or GTNG_2035 or GTNG_2678. KEGG R04964.
- H2O + trans-Dodec-2-enoyl-[acp] <-> (R)-3-Hydroxydodecanoyl-[acp] in the intracellular. (3R)-3-Hydroxybutanoyl-[acyl-carrier-protein] hydro-lyase (EC 2.3.1.85, 2.3.1.86, 4.2.1.58, 4.2.1.59, 4.2.1.60, 4.2.1.61), encoded by GTNG_3271. KEGG R04965.
- H(+) + 3-Oxodecanoyl-[acp] + NADPH <-> (3R)-3-Hydroxydecanoyl-[acyl-carrier protein] + NADP(+) in the intracellular. (3R)-3-Hydroxydecanoyl-[acyl-carrier-protein]:NADP+ oxidoreductase (EC 1.1.1.100, 2.3.1.85, 2.3.1.86), encoded by GTNG_0292 or GTNG_0888 or GTNG_1043 or GTNG_1143 or GTNG_1504 or GTNG_2035 or GTNG_2678. KEGG R04534.
- H2O + trans-Dec-2-enoyl-[acp] <-> (3R)-3-Hydroxydecanoyl-[acyl-carrier protein] in the intracellular. (3R)-3-Hydroxybutanoyl-[acyl-carrier-protein] hydro-lyase (EC 2.3.1.85, 2.3.1.86, 4.2.1.58, 4.2.1.59, 4.2.1.60, 4.2.1.61), encoded by GTNG_3271. KEGG R04535.
- H(+) + 3-Oxooctanoyl-[acp] + NADPH <-> (3R)-3-Hydroxyoctanoyl-[acyl-carrier protein] + NADP(+) in the intracellular. (3R)-3-Hydroxyoctanoyl-[acyl-carrier-protein]:NADP+ oxidoreductase (EC 1.1.1.100, 2.3.1.85, 2.3.1.86), encoded by GTNG_0292 or GTNG_0888 or GTNG_1043 or GTNG_1143 or GTNG_1504 or GTNG_2035 or GTNG_2678. KEGG R04536.
- H2O + trans-Oct-2-enoyl-[acp] <-> (3R)-3-Hydroxyoctanoyl-[acyl-carrier protein] in the intracellular. (3R)-3-Hydroxybutanoyl-[acyl-carrier-protein] hydro-lyase (EC 2.3.1.85, 2.3.1.86, 4.2.1.58, 4.2.1.59, 4.2.1.61), encoded by GTNG_3271. KEGG R04537.
- H(+) + 3-Oxohexanoyl-[acp] + NADPH <-> (R)-3-Hydroxyhexanoyl-[acp] + NADP(+) in the intracellular. (3R)-3-Hydroxyhexanoyl-[acyl-carrier-protein]:NADP+ oxidoreductase (EC 1.1.1.100, 2.3.1.85, 2.3.1.86), encoded by GTNG_0292 or GTNG_0888 or GTNG_1043 or GTNG_1143 or GTNG_1504 or GTNG_2035 or GTNG_2678. KEGG R04953.
- H2O + trans-Hex-2-enoyl-[acp] <-> (R)-3-Hydroxyhexanoyl-[acp] in the intracellular. (3R)-3-Hydroxybutanoyl-[acyl-carrier-protein] hydro-lyase (EC 2.3.1.85, 2.3.1.86, 4.2.1.58, 4.2.1.59), encoded by GTNG_3271. KEGG R04954.
- H(+) + acetoacetyl-[acyl-carrier protein] + NADPH <-> NADP(+) + (3R)-3-Hydroxybutanoyl-[acyl-carrier protein] in the intracellular. (3R)-3-Hydroxybutanoyl-[acyl-carrier protein]:NADP+ oxidoreductase (EC 1.1.1.100, 2.3.1.85, 2.3.1.86), encoded by GTNG_0292 or GTNG_0888 or GTNG_1043 or GTNG_1143 or GTNG_1504 or GTNG_2035 or GTNG_2678. KEGG R04533.
- H2O + But-2-enoyl-[acyl-carrier protein] <-> (3R)-3-Hydroxybutanoyl-[acyl-carrier protein] in the intracellular. (3R)-3-Hydroxybutanoyl-[acyl-carrier-protein] hydro-lyase (EC 4.2.1.58, 4.2.1.59), encoded by GTNG_3271. KEGG R04428.
- CoA + carboxyacetyl-[acyl-carrier protein] <-> malonyl-CoA(5-) + holo-[acyl-carrier protein] in the intracellular. Malonyl-CoA:[acyl-carrier-protein] S-malonyltransferase (EC 2.3.1.0, 2.3.1.39, 2.3.1.85, 2.3.1.86), encoded by GTNG_1042. KEGG R01626.
- H(+) + malonyl-CoA(5-) + ADP + phosphate <-> acetyl-CoA(4-) + ATP + bicarbonate in the intracellular. Acetyl-CoA:carbon-dioxide ligase (ADP-forming) (EC 6.4.1.2), encoded by GTNG_1448 or GTNG_1449 or GTNG_2330 or GTNG_2331 or GTNG_2665 or GTNG_2666. KEGG R00742.
- diphosphate(3-) + AMP + palmitoyl-CoA <-> palmitate + CoA + ATP in the intracellular. Palmitate:CoA ligase (AMP-forming) (EC 6.2.1.12, 6.2.1.3), encoded by GTNG_0575 or GTNG_0892 or GTNG_2617 or MetaCyc_GIXT_964_MONOMER or MetaCyc_GIXT_1409_MONOMER or MetaCyc_GIXT_2694_MONOMER or MetaCyc_GIXT_2763_MONOMER. KEGG R01280.

Genes: GTNG_1917, GTNG_0714, GTNG_0470, GTNG_3271, GTNG_0685, GTNG_0292, GTNG_0888, GTNG_1043, GTNG_1143, GTNG_1504, GTNG_2035, GTNG_2678, GTNG_0684, MetaCyc_GIXT_647_MONOMER, MetaCyc_GIXT_1239_MONOMER, MetaCyc_GIXT_1428_MONOMER, MetaCyc_GIXT_1519_MONOMER, GTNG_1042, GTNG_0575, GTNG_0892, GTNG_2617, MetaCyc_GIXT_964_MONOMER, MetaCyc_GIXT_1409_MONOMER, MetaCyc_GIXT_2694_MONOMER, MetaCyc_GIXT_2763_MONOMER, GTNG_1448, GTNG_1449, GTNG_2330, GTNG_2331, GTNG_2665, GTNG_2666